# 2-Oxocarboxylic acid metabolism - Methylomonas paludis
KEGG pathway mpad01210
Organism: Methylomonas paludis (Prokaryotes > Bacteria > other Gammaproteobacteria > Methylomonas)
Derived from the reference map by orthology, which does not show that the pathway is active here.
Class: Pathway map

Valine/isoleucine biosynthesis, pyruvate => valine / 2-oxobutanoate => isoleucine (module M00019, complete in this genome)
(1) Pyruvate => (S)-2-Acetolactate. (S)-2-Acetolactate + CO2 <=> 2 Pyruvate (R00226, EC 2.2.1.6). Catalysed by acetolactate synthase I/II/III large subunit: KEF85_01865, KEF85_09280; acetolactate synthase I/III small subunit: ilvN (KEF85_01860).
(2) (S)-2-Acetolactate <=> 3-Hydroxy-3-methyl-2-oxobutanoic acid (R05071, EC 1.1.1.86). Catalysed by ketol-acid reductoisomerase: ilvC (KEF85_01855).
(3) 3-Hydroxy-3-methyl-2-oxobutanoic acid => (R)-2,3-Dihydroxy-3-methylbutanoate. (R)-2,3-Dihydroxy-3-methylbutanoate + NADP+ <=> 3-Hydroxy-3-methyl-2-oxobutanoic acid + NADPH + H+ (R04440, EC 1.1.1.86). Catalysed by ketol-acid reductoisomerase: ilvC.
* Alternative to steps 2-3: (S)-2-Acetolactate => (R)-2,3-Dihydroxy-3-methylbutanoate. (R)-2,3-Dihydroxy-3-methylbutanoate + NADP+ <=> (S)-2-Acetolactate + NADPH + H+ (R04439, EC 1.1.1.86). Catalysed by ketol-acid reductoisomerase: ilvC.
(4) (R)-2,3-Dihydroxy-3-methylbutanoate => 3-Methyl-2-oxobutanoic acid. (R)-2,3-Dihydroxy-3-methylbutanoate <=> 3-Methyl-2-oxobutanoic acid + H2O (R04441, EC 4.2.1.9). Catalysed by dihydroxy-acid dehydratase: ilvD (KEF85_11040).
(5) 3-Methyl-2-oxobutanoic acid <=> L-Valine. L-Valine + 2-Oxoglutarate <=> 3-Methyl-2-oxobutanoic acid + L-Glutamate (R01214, EC 2.6.1.42). Catalysed by branched-chain amino acid aminotransferase: KEF85_01800.
(6) New starting compound: 2-Oxobutanoate => (S)-2-Aceto-2-hydroxybutanoate. Pyruvate + 2-Oxobutanoate <=> (S)-2-Aceto-2-hydroxybutanoate + CO2 (R08648, EC 2.2.1.6). Catalysed by acetolactate synthase I/II/III large subunit: KEF85_01865, KEF85_09280; acetolactate synthase I/III small subunit: ilvN.
(7) (S)-2-Aceto-2-hydroxybutanoate <=> (R)-3-Hydroxy-3-methyl-2-oxopentanoate (R05069, EC 1.1.1.86). Catalysed by ketol-acid reductoisomerase: ilvC.
(8) (R)-3-Hydroxy-3-methyl-2-oxopentanoate => (R)-2,3-Dihydroxy-3-methylpentanoate. (R)-2,3-Dihydroxy-3-methylpentanoate + NADP+ <=> (R)-3-Hydroxy-3-methyl-2-oxopentanoate + NADPH + H+ (R05068, EC 1.1.1.86). Catalysed by ketol-acid reductoisomerase: ilvC.
(9) (R)-2,3-Dihydroxy-3-methylpentanoate => (S)-3-Methyl-2-oxopentanoic acid. (R)-2,3-Dihydroxy-3-methylpentanoate <=> (S)-3-Methyl-2-oxopentanoic acid + H2O (R05070, EC 4.2.1.9). Catalysed by dihydroxy-acid dehydratase: ilvD.
(10) (S)-3-Methyl-2-oxopentanoic acid <=> L-Isoleucine. L-Isoleucine + 2-Oxoglutarate <=> (S)-3-Methyl-2-oxopentanoic acid + L-Glutamate (R02199, EC 2.6.1.42). Catalysed by branched-chain amino acid aminotransferase: KEF85_01800.

Ornithine biosynthesis, glutamate => ornithine (module M00028, complete in this genome)
(1) L-Glutamate => N-Acetyl-L-glutamate. Acetyl-CoA + L-Glutamate <=> CoA + N-Acetyl-L-glutamate (R00259, EC 2.3.1.1). Catalysed by glutamate N-acetyltransferase / amino-acid N-acetyltransferase: argJ (KEF85_04345); amino-acid N-acetyltransferase: argA (KEF85_06320).
(2) N-Acetyl-L-glutamate => N-Acetyl-L-glutamate 5-phosphate. ATP + N-Acetyl-L-glutamate <=> ADP + N-Acetyl-L-glutamate 5-phosphate (R02649, EC 2.7.2.8). Catalysed by acetylglutamate kinase: argB (KEF85_00855).
(3) N-Acetyl-L-glutamate 5-phosphate => N-Acetyl-L-glutamate 5-semialdehyde. N-Acetyl-L-glutamate 5-semialdehyde + Orthophosphate + NADP+ <=> N-Acetyl-L-glutamate 5-phosphate + NADPH + H+ (R03443, EC 1.2.1.38). Catalysed by N-acetyl-gamma-glutamyl-phosphate reductase: KEF85_02160.
(4) N-Acetyl-L-glutamate 5-semialdehyde => N-Acetylornithine. N-Acetylornithine + 2-Oxoglutarate <=> N-Acetyl-L-glutamate 5-semialdehyde + L-Glutamate (R02283, EC 2.6.1.11). Catalysed by acetylornithine/N-succinyldiaminopimelate aminotransferase: KEF85_11950.
(5) N-Acetylornithine => L-Ornithine. N-Acetylornithine + L-Glutamate <=> L-Ornithine + N-Acetyl-L-glutamate (R02282, EC 2.3.1.35). Catalysed by glutamate N-acetyltransferase / amino-acid N-acetyltransferase: argJ.

Citrate cycle, first carbon oxidation, oxaloacetate => 2-oxoglutarate (module M00010, complete in this genome)
(1) Oxaloacetate + Acetyl-CoA => Citrate. Citrate + CoA <=> Acetyl-CoA + H2O + Oxaloacetate (R00351, EC 2.3.3.1). Catalysed by citrate synthase: gltA (KEF85_01420), KEF85_06825.
(2) Citrate => Isocitrate. Citrate <=> cis-Aconitate + H2O (R01325, EC 4.2.1.3). Catalysed by aconitate hydratase 2 / 2-methylisocitrate dehydratase: acnB (KEF85_03080). Then: Isocitrate <=> cis-Aconitate + H2O (R01900, EC 4.2.1.3). Catalysed by aconitate hydratase 2 / 2-methylisocitrate dehydratase: acnB. Alternatively: Citrate <=> Isocitrate (R01324, EC 4.2.1.3). Catalysed by aconitate hydratase 2 / 2-methylisocitrate dehydratase: acnB.
(3) Isocitrate => 2-Oxoglutarate. Isocitrate + NAD+ <=> 2-Oxoglutarate + CO2 + NADH + H+ (R00709, EC 1.1.1.41). Catalysed by isocitrate dehydrogenase (NAD+): KEF85_11965.

Leucine biosynthesis, 2-oxoisovalerate => 2-oxoisocaproate (module M00432, complete in this genome)
(1) 3-Methyl-2-oxobutanoic acid + Acetyl-CoA => alpha-Isopropylmalate. alpha-Isopropylmalate + CoA <=> Acetyl-CoA + 3-Methyl-2-oxobutanoic acid + H2O (R01213, EC 2.3.3.13). Catalysed by 2-isopropylmalate synthase: KEF85_01840, KEF85_15560.
(2) alpha-Isopropylmalate => (2R,3S)-3-Isopropylmalate. alpha-Isopropylmalate <=> 2-Isopropylmaleate + H2O (R03968, EC 4.2.1.33). Catalysed by 3-isopropylmalate/(R)-2-methylmalate dehydratase large subunit: leuC (KEF85_00755); 3-isopropylmalate/(R)-2-methylmalate dehydratase small subunit: leuD (KEF85_00750). Then: (2R,3S)-3-Isopropylmalate <=> 2-Isopropylmaleate + H2O (R04001, EC 4.2.1.33). Catalysed by 3-isopropylmalate/(R)-2-methylmalate dehydratase large subunit: leuC; 3-isopropylmalate/(R)-2-methylmalate dehydratase small subunit: leuD.
(3) (2R,3S)-3-Isopropylmalate => 4-Methyl-2-oxopentanoate. (2R,3S)-3-Isopropylmalate + NAD+ <=> (2S)-2-Isopropyl-3-oxosuccinate + NADH + H+ (R04426, EC 1.1.1.85). Catalysed by 3-isopropylmalate dehydrogenase: leuB (KEF85_00745). Then: 4-Methyl-2-oxopentanoate + CO2 <=> (2S)-2-Isopropyl-3-oxosuccinate (R01652). Non-enzymatic.

Pyruvate oxidation, pyruvate => acetyl-CoA (module M00307, complete in this genome)
(1) Pyruvate + Thiamin diphosphate => 2-(alpha-Hydroxyethyl)thiamine diphosphate. Pyruvate + Thiamin diphosphate <=> 2-(alpha-Hydroxyethyl)thiamine diphosphate + CO2 (R00014, EC 1.2.4.1, 2.2.1.6). Catalysed by pyruvate dehydrogenase E1 component: aceE (KEF85_15360); acetolactate synthase I/II/III large subunit: KEF85_01865, KEF85_09280; acetolactate synthase I/III small subunit: ilvN.
(2) 2-(alpha-Hydroxyethyl)thiamine diphosphate + Enzyme N6-(lipoyl)lysine <=> [Dihydrolipoyllysine-residue acetyltransferase] S-acetyldihydrolipoyllysine + Thiamin diphosphate (R03270, EC 1.2.4.1). Catalysed by pyruvate dehydrogenase E1 component: aceE.
(3) [Dihydrolipoyllysine-residue acetyltransferase] S-acetyldihydrolipoyllysine => Acetyl-CoA + Enzyme N6-(dihydrolipoyl)lysine. Acetyl-CoA + Enzyme N6-(dihydrolipoyl)lysine <=> CoA + [Dihydrolipoyllysine-residue acetyltransferase] S-acetyldihydrolipoyllysine (R02569, EC 2.3.1.12). Catalysed by pyruvate dehydrogenase E2 component (dihydrolipoyllysine-residue acetyltransferase): aceF (KEF85_15355).
* Alternative to steps 1-3: Pyruvate => Acetyl-CoA. Pyruvate + CoA + NAD+ <=> Acetyl-CoA + CO2 + NADH + H+ (R00209, EC 1.2.1.104). Catalysed by pyruvate dehydrogenase E1 component: aceE; dihydrolipoyl dehydrogenase: lpdA (KEF85_15350); pyruvate dehydrogenase E2 component (dihydrolipoyllysine-residue acetyltransferase): aceF. Alternatively: 2 Reduced ferredoxin + Acetyl-CoA + CO2 + 2 H+ <=> 2 Oxidized ferredoxin + Pyruvate + CoA (R01196, EC 1.2.7.1). Catalysed by pyruvate-ferredoxin/flavodoxin oxidoreductase: nifJ (KEF85_07030). Alternatively: Pyruvate + CoA + Oxidized flavodoxin <=> Acetyl-CoA + CO2 + Reduced flavodoxin (R10866, EC 1.2.8.1). Catalysed by pyruvate-ferredoxin/flavodoxin oxidoreductase: nifJ.
(4) Enzyme N6-(dihydrolipoyl)lysine => Enzyme N6-(lipoyl)lysine. Enzyme N6-(dihydrolipoyl)lysine + NAD+ <=> Enzyme N6-(lipoyl)lysine + NADH + H+ (R07618, EC 1.8.1.4). Catalysed by dihydrolipoyl dehydrogenase: lpdA.

Isoleucine biosynthesis, pyruvate => 2-oxobutanoate (module M00535, partly present)
(1) Pyruvate => (R)-2-Methylmalate. Reaction R07399. No gene is listed for this step.
(2) (R)-2-Methylmalate => 2-Methylmaleate. (R)-2-Methylmalate <=> 2-Methylmaleate + H2O (R03896, EC 4.2.1.35). Catalysed by 3-isopropylmalate/(R)-2-methylmalate dehydratase large subunit: leuC; 3-isopropylmalate/(R)-2-methylmalate dehydratase small subunit: leuD.
(3) 2-Methylmaleate => D-erythro-3-Methylmalate. 2-Methylmaleate + H2O <=> D-erythro-3-Methylmalate (R03898, EC 4.2.1.35). Catalysed by 3-isopropylmalate/(R)-2-methylmalate dehydratase large subunit: leuC; 3-isopropylmalate/(R)-2-methylmalate dehydratase small subunit: leuD.
(4) D-erythro-3-Methylmalate => 2-Oxobutanoate. 2-Oxobutanoate + CO2 + NADH + H+ <=> D-erythro-3-Methylmalate + NAD+ (R00994, EC 1.1.1.85). Catalysed by 3-isopropylmalate dehydrogenase: leuB.

Further reactions
* L-Aspartate => 4-Phospho-L-aspartate. ATP + L-Aspartate <=> ADP + 4-Phospho-L-aspartate (R00480, EC 2.7.2.4). Catalysed by aspartate kinase: KEF85_11395.
* 4-Phospho-L-aspartate => L-Aspartate 4-semialdehyde. L-Aspartate 4-semialdehyde + Orthophosphate + NADP+ <=> 4-Phospho-L-aspartate + NADPH + H+ (R02291, EC 1.2.1.11). Catalysed by aspartate-semialdehyde dehydrogenase: KEF85_00740.
* Links 2-Oxoglutarate + L-Phenylalanine and L-Glutamate + Phenylpyruvate. L-Phenylalanine + 2-Oxoglutarate <=> Phenylpyruvate + L-Glutamate (R00694, EC 2.6.1.1). Catalysed by aspartate aminotransferase: KEF85_09890.
* Links 2-Oxoglutarate + L-Tyrosine and L-Glutamate + 3-(4-Hydroxyphenyl)pyruvate. L-Tyrosine + 2-Oxoglutarate <=> 3-(4-Hydroxyphenyl)pyruvate + L-Glutamate (R00734, EC 2.6.1.1). Catalysed by aspartate aminotransferase: KEF85_09890.
* 2-Oxoglutarate => Succinyl-CoA. 2-Oxoglutarate + CoA + NAD+ <=> Succinyl-CoA + CO2 + NADH + H+ (R08549, EC 1.2.1.105). Catalysed by 2-oxoglutarate dehydrogenase E1 component: KEF85_09575; dihydrolipoyl dehydrogenase: lpdA; 2-oxoglutarate dehydrogenase E2 component (dihydrolipoamide succinyltransferase): odhB (KEF85_09570).
* 2-Oxoadipate => Glutaryl-CoA. 2-Oxoadipate + CoA + NAD+ <=> Glutaryl-CoA + CO2 + NADH + H+ (R01933, EC 1.2.1.-). Catalysed by dihydrolipoyl dehydrogenase: lpdA; 2-oxoglutarate dehydrogenase E2 component (dihydrolipoamide succinyltransferase): odhB.
* 3-Methyl-2-oxobutanoic acid => 2-Methylpropanoyl-CoA. 3-Methyl-2-oxobutanoic acid + CoA + NAD+ <=> 2-Methylpropanoyl-CoA + CO2 + NADH + H+ (R01210, EC 1.2.1.25). Catalysed by dihydrolipoyl dehydrogenase: lpdA.
* 2-Oxobutanoate <=> (S)-2-Aminobutanoate. (S)-2-Aminobutanoate + 2-Oxoglutarate <=> 2-Oxobutanoate + L-Glutamate (R10991, EC 2.6.1.42). Catalysed by branched-chain amino acid aminotransferase: KEF85_01800.
* (S)-3-Methyl-2-oxopentanoic acid => (S)-2-Methylbutanoyl-CoA. (S)-3-Methyl-2-oxopentanoic acid + CoA + NAD+ <=> (S)-2-Methylbutanoyl-CoA + CO2 + NADH + H+ (R03171, EC 1.2.1.25). Catalysed by dihydrolipoyl dehydrogenase: lpdA.
* Oxaloacetate <=> L-Aspartate. L-Aspartate + 2-Oxoglutarate <=> Oxaloacetate + L-Glutamate (R00355, EC 2.6.1.1). Catalysed by aspartate aminotransferase: KEF85_09890.
* alpha-Isopropylmalate => (2R,3S)-3-Isopropylmalate. (2R,3S)-3-Isopropylmalate <=> alpha-Isopropylmalate (R10170, EC 4.2.1.33). Catalysed by 3-isopropylmalate/(R)-2-methylmalate dehydratase large subunit: leuC; 3-isopropylmalate/(R)-2-methylmalate dehydratase small subunit: leuD.
* (2R,3S)-3-Isopropylmalate => 4-Methyl-2-oxopentanoate. (2R,3S)-3-Isopropylmalate + NAD+ <=> 4-Methyl-2-oxopentanoate + CO2 + NADH + H+ (R10052, EC 1.1.1.85). Catalysed by 3-isopropylmalate dehydrogenase: leuB.
* 4-Methyl-2-oxopentanoate <=> L-Leucine. L-Leucine + 2-Oxoglutarate <=> 4-Methyl-2-oxopentanoate + L-Glutamate (R01090, EC 2.6.1.42). Catalysed by branched-chain amino acid aminotransferase: KEF85_01800.
* 4-Methyl-2-oxopentanoate => 3-Methylbutanoyl-CoA. 4-Methyl-2-oxopentanoate + CoA + NAD+ <=> 3-Methylbutanoyl-CoA + CO2 + NADH + H+ (R01651, EC 1.2.1.25). Catalysed by dihydrolipoyl dehydrogenase: lpdA.
* L-Alanine <=> Pyruvate. L-Alanine + Glyoxylate <=> Pyruvate + Glycine (R00369, EC 2.6.1.44). Catalysed by alanine-glyoxylate transaminase / serine-glyoxylate transaminase / serine-pyruvate transaminase: KEF85_03340.
* 2-(2'-Methylthio)ethylmalic acid <=> 3-(2'-Methylthio)ethylmalic acid (R08620, EC 4.2.1.170). Catalysed by 3-isopropylmalate/(R)-2-methylmalate dehydratase large subunit: leuC.
* Links 2-Oxo-5-methylthiopentanoic acid and Homomethionine. 2-Oxo-5-methylthiopentanoic acid + L-Amino acid <=> Homomethionine + 2-Oxo acid (R08622, EC 2.6.1.-). Catalysed by branched-chain amino acid aminotransferase: KEF85_01800.
* 2-(3'-Methylthio)propylmalic acid <=> 3-(3'-Methylthio)propylmalic acid (R08624, EC 4.2.1.170). Catalysed by 3-isopropylmalate/(R)-2-methylmalate dehydratase large subunit: leuC.
* Links 2-Oxo-6-methylthiohexanoic acid and Dihomomethionine. 2-Oxo-6-methylthiohexanoic acid + L-Amino acid <=> Dihomomethionine + 2-Oxo acid (R08626, EC 2.6.1.-). Catalysed by branched-chain amino acid aminotransferase: KEF85_01800.
* 2-(4'-Methylthio)butylmalic acid <=> 3-(4'-Methylthio)butylmalic acid (R08628, EC 4.2.1.170). Catalysed by 3-isopropylmalate/(R)-2-methylmalate dehydratase large subunit: leuC.
* 2-(5'-Methylthio)pentylmalic acid <=> 3-(5'-Methylthio)pentylmalic acid (R08634, EC 4.2.1.170). Catalysed by 3-isopropylmalate/(R)-2-methylmalate dehydratase large subunit: leuC.
* 2-(6'-Methylthio)hexylmalic acid <=> 3-(6'-Methylthio)hexylmalic acid (R08641, EC 4.2.1.170). Catalysed by 3-isopropylmalate/(R)-2-methylmalate dehydratase large subunit: leuC.
* 2-(7'-Methylthio)heptylmalic acid <=> 3-(7'-Methylthio)heptylmalic acid (R08645, EC 4.2.1.170). Catalysed by 3-isopropylmalate/(R)-2-methylmalate dehydratase large subunit: leuC.

Modules complete in this genome
* Valine/isoleucine biosynthesis, pyruvate => valine / 2-oxobutanoate => isoleucine (M00019)
* Ornithine biosynthesis, glutamate => ornithine (M00028)
* Citrate cycle, first carbon oxidation, oxaloacetate => 2-oxoglutarate (M00010)
* Citrate cycle, second carbon oxidation, 2-oxoglutarate => oxaloacetate (M00011)
* Leucine biosynthesis, 2-oxoisovalerate => 2-oxoisocaproate (M00432)
* Pyruvate oxidation, pyruvate => acetyl-CoA (M00307)
